mbry_add_from_modelseeddrf_1 (xinlia/BuildGEM): Glyoxylate and dicarboxylate metabolism
Organism: an organism or community that the file does not name
22 reactions and 19 genes.
The model file names no subsystems; reactions are grouped by the subsystem or pathway that their identifiers have in BiGG, VMH, KEGG or MetaCyc, so a group may be only a fragment of its pathway.

- (R)-3-Hydroxybutanoyl-CoA <=> H2O + Crotonyl-CoA in the cytosol. (3R)-3-Hydroxybutanoyl-CoA hydro-lyase (EC 4.2.1.55), encoded by B1812_RS16180.
- NAD + Glycerate <=> NADH + H+ + Tartronate semialdehyde in the cytosol. (R)-Glycerate:NAD+ oxidoreductase (EC 1.1.1.60), encoded by B1812_RS14205.
- NADP + Glycerate <=> NADPH + H+ + Tartronate semialdehyde in the cytosol. (R)-Glycerate:NADP+ oxidoreductase (EC 1.1.1.60), encoded by B1812_RS14205.
- NADP + (R)-3-Hydroxybutanoyl-CoA <=> NADPH + H+ + Acetoacetyl-CoA in the cytosol. (R)-3-Hydroxybutanoyl-CoA:NADP+ oxidoreductase (EC 1.1.1.36), encoded by B1812_RS02625.
- 2 H2O + O2 => 2 H2O2 in the cytosol. hydrogen-peroxide:hydrogen-peroxide oxidoreductase (EC 1.11.1.21, 1.11.1.6), encoded by B1812_RS08155.
- H2O + 2-Phosphoglycolate => Phosphate + Glycolate in the cytosol. 2-Phosphoglycolate phosphohydrolase (EC 3.1.3.18), encoded by B1812_RS13295 and B1812_RS12030.
- O2 + Glycolate => H2O2 + Glyoxalate in the cytosol. Glycolate:oxygen 2-oxidoreductase (EC 1.1.3.15), encoded by B1812_RS02130.
- NADPH + Glyoxalate + H+ => NADP + Glycolate in the cytosol. Glycolate:NADP+ oxidoreductase (EC 1.1.1.26, 1.1.1.79), encoded by (B1812_RS12475 and B1812_RS17410) or B1812_RS12475.
- Glycolate + A => Glyoxalate + AH2 in the cytosol. Glycolate:(acceptor) 2-oxidoreductase (EC 1.1.99.14), no gene assigned.
- NADH + Glyoxalate + H+ => NAD + Glycolate in the cytosol. Glycolate:NAD+ oxidoreductase (EC 1.1.1.26, 1.1.1.29, 1.1.99.14), encoded by B1812_RS12475.
- Malyl-CoA <=> Acetyl-CoA + Glyoxalate in the cytosol. (3S)-3-carboxy-3-hydroxypropanoyl-CoA glyoxylate-lyase (acetyl-CoA-forming) (EC 4.1.3.24), encoded by B1812_RS17445 and B1812_RS00060.
- Glyoxalate + Propionyl-CoA => L-erythro-3-Methylmalyl-CoA in the cytosol. L-erythro-3-Methylmalyl-CoA glyoxylate-lyase (propanoyl-CoA-forming) (EC 4.1.3.24), no gene assigned.
- L-erythro-3-Methylmalyl-CoA => H2O + Mesaconyl-CoA in the cytosol. rxn03440 (EC 4.2.1.148), no gene assigned.
- ATP + CoA + Oxalate => Oxalyl-CoA + PPi + AMP + H+ in the cytosol. Oxalate:CoA ligase (AMP-forming) (EC 6.2.1.8), no gene assigned.
- H+ + Oxalate => CO2 + Formate in the cytosol. Oxalate carboxy-lyase (EC 4.1.1.2), no gene assigned.
- NAD + Formate => NADH + CO2 in the cytosol. Formate:NAD+ oxidoreductase (EC 1.17.1.9, 1.2.1.2), encoded by B1812_RS00030 or B1812_RS11225 or B1812_RS20065 or B1812_RS20070 or (B1812_RS20045 and B1812_RS20050) or (B1812_RS20060 and B1812_RS11235).
- ATP + CoA + L-Malate => ADP + Phosphate + Malyl-CoA in the cytosol. (S)-Malate:CoA ligase (ADP-forming) (EC 6.2.1.9), no gene assigned.
- Ethylmalonyl-CoA + NADP => NADPH + CO2 + Crotonyl-CoA in the cytosol. ethylmalonyl-CoA:NADP+ oxidoreductase (decarboxylating) (EC 1.3.1.85), no gene assigned.
- NAD + Glycine + Tetrahydrofolate => NADH + CO2 + NH3 + 5-10-Methylenetetrahydrofolate in the cytosol. glycine synthase (EC 1.4.4.2, 1.8.1.4, 2.1.2.10), no gene assigned.
- Ethylmalonyl-CoA => (2R)-ethylmalonyl-CoA in the cytosol. (2S)-ethylmalonyl-CoA epimerase (EC 5.1.99.1), no gene assigned.
- (2R)-ethylmalonyl-CoA => (2S)-Methylsuccinyl-CoA in the cytosol. (2R)-ethylmalonyl-CoA CoA-carbonylmutase (EC 5.4.99.63), no gene assigned.
- A + (2S)-Methylsuccinyl-CoA => Mesaconyl-CoA + AH2 in the cytosol. methylsuccinyl-CoA:acceptor 2,3-oxidoreductase, no gene assigned.

Genes: B1812_RS16180, B1812_RS12475, B1812_RS17410, B1812_RS00030, B1812_RS11225, B1812_RS20065, B1812_RS20070, B1812_RS20045, B1812_RS20050, B1812_RS20060, B1812_RS11235, B1812_RS14205, B1812_RS02625, B1812_RS08155, B1812_RS02130, B1812_RS13295, B1812_RS12030, B1812_RS17445, B1812_RS00060